Cardiolipin Biosynthesis CL(20:2(11Z,14Z)/14:0/20:4(5Z,8Z,11Z,14Z)/20:5(5Z,8Z,11Z,14Z,17Z)) (SMP0228968)

Organism: Homo sapiens
Category: Metabolite Pathway / Metabolic

Reactions among these elements
1. Dihydroxyacetone phosphate + NADH => Glycerol 3-phosphate + NAD; enzyme: Glycerol-3-phosphate dehydrogenase [NAD(+)], cytoplasmic (GPD1)
2. Eicosadienoyl-CoA + Glycerol 3-phosphate => Coenzyme A + LysoPA(20:2(11Z,14Z)/0:0); enzyme: Glycerol-3-phosphate acyltransferase (GPAM)

Proteins
Glycerol-3-phosphate dehydrogenase [NAD(+)], cytoplasmic (GPD1, P21695); 1-Acyl-sn-glycerol-3-phosphate acyltransferase epsilon (AGPAT5, Q9NUQ2); Phosphatidate cytidylyltransferase 2 (CDS2, O95674); CDP-diacylglycerol--glycerol-3-phosphate 3-phosphatidyltransferase, mitochondrial (PGS1, Q32NB8); Phosphatidylglycerophosphatase and protein-tyrosine phosphatase 1 (PTPMT1, Q8WUK0); Cardiolipin synthase (CRLS1, Q9UJA2); Glycerol-3-phosphate acyltransferase

Genes in the diagram
GPAM

Metabolites
CDP-DG(20:4(5Z,8Z,11Z,14Z)/20:5(5Z,8Z,11Z,14Z,17Z)); Coenzyme A; Cytidine monophosphate; Cytidine triphosphate; Dihydroxyacetone phosphate; Eicosadienoyl-CoA; Glycerol 3-phosphate; Hydrogen Ion; LysoPA(20:2(11Z,14Z)/0:0); NAD; NADH; PA(20:2(11Z,14Z)/14:0); PG(16:0/16:0); Phosphate; Pyrophosphate; Tetradecanoyl-CoA ; Water

Description
Cardiolipin (CL) is an important component of the inner mitochondrial membrane where it constitutes about 20% of the total lipid composition. It is essential for the optimal function of numerous enzymes that are involved in mitochondrial energy metabolism (Wikipedia). Cardiolipin biosynthesis occurs mainly in the mitochondria, but there also exists an alternative synthesis route for CDP-diacylglycerol that takes place in the endoplasmic reticulum. This second route may supplement this pathway. All membrane-localized enzymes are coloured dark green in the image. First, dihydroxyacetone phosphate (or glycerone phosphate) from glycolysis is used by the cytosolic enzyme glycerol-3-phosphate dehydrogenase [NAD(+)] to synthesize sn-glycerol 3-phosphate. Second, the mitochondrial outer membrane enzyme glycerol-3-phosphate acyltransferase esterifies an acyl-group to the sn-1 position of sn-glycerol 3-phosphate to form 1-acyl-sn-glycerol 3-phosphate (lysophosphatidic acid or LPA). Third, the enzyme 1-acyl-sn-glycerol-3-phosphate acyltransferase converts LPA into phosphatidic acid (PA or 1,2-diacyl-sn-glycerol 3-phosphate) by esterifying an acyl-group to the sn-2 position of the glycerol backbone. PA is then transferred to the inner mitochondrial membrane to continue cardiolipin synthesis. Fourth, magnesium-dependent phosphatidate cytidylyltransferase catalyzes the conversion of PA into CDP-diacylglycerol. Fifth, CDP-diacylglycerol--glycerol-3-phosphate 3-phosphatidyltransferase synthesizes phosphatidylglycerophosphate (PGP). Sixth, phosphatidylglycerophosphatase and protein-tyrosine phosphatase dephosphorylates PGP to form phosphatidylglycerol (PG). Last, cardiolipin synthase catalyzes the synthesis of cardiolipin by transferring a phosphatidyl group from a second CDP-diacylglycerol to PG. It requires a divalent metal cation cofactor.

References
PMID 16678169, PMID 21173190, PMID 22409430, PMID 16460752, PMID 24549054, PMID 7772607, PMID 14702039, PMID 17974005